One subsystem of Escherichia_33 (cgj-tang/MAMBO_MCMC_run), a genome-scale metabolic model of an organism or community that the file does not name: 25 reactions and 24 genes.
The model file names no subsystems; reactions are grouped by the subsystem or pathway that their identifiers have in BiGG, VMH, KEGG or MetaCyc, so a group may be only a fragment of its pathway.

reaction | equation | compartment | EC | gene rule | PMID
L-Arginine carboxy-lyase | L-Arginine + H+ → CO2 + Agmatine | cytosol_0 | 4.1.1.19 | kb|g.3206.peg.253 | -
L-Proline:NAD+ 5-oxidoreductase | NAD + L-Proline ⇌ NADH + H+ + 1-Pyrroline-5-carboxylate | cytosol_0 | 1.5.1.2 | kb|g.3206.peg.2249 | -
Proline dehydrogenase | FAD + L-Proline ⇌ FADH2 + 1-Pyrroline-5-carboxylate | cytosol_0 | 1.5.99.8 | kb|g.3206.peg.2326 | -
L-Proline:NADP+ 5-oxidoreductase | NADP + L-Proline ⇌ NADPH + H+ + 1-Pyrroline-5-carboxylate | cytosol_0 | 1.5.1.2 | kb|g.3206.peg.2249 | -
N2-Acetyl-L-ornithine:2-oxoglutarate aminotransferase | 2-Oxoglutarate + N-Acetylornithine ⇌ L-Glutamate + 2-Acetamido-5-oxopentanoate | cytosol_0 | 2.6.1.11 | kb|g.3206.peg.1681 | -
N2-succinyl-L-ornithine:2-oxoglutarate 5-aminotransferase | 2-Oxoglutarate + N2-Succinyl-L-ornithine ⇌ L-Glutamate + N-Succinyl-L-glutamate 5-semialdehyde | cytosol_0 | 2.6.1.13, 2.6.1.81 | kb|g.3206.peg.3175 | -
N-succinyl-L-glutamate amidohydrolase | H2O + N-Succinyl-L-glutamate ⇌ L-Glutamate + Succinate | cytosol_0 | 3.5.1.96 | kb|g.3206.peg.3360 | -
putrescine:2-oxoglutarate aminotransferase | 2-Oxoglutarate + Putrescine ⇌ L-Glutamate + 4-Aminobutanal | cytosol_0 | 2.6.1.29, 2.6.1.82 | kb|g.3206.peg.698 | -
ATP:L-glutamate 5-phosphotransferase | ATP + L-Glutamate + H+ ⇌ ADP + L-Glutamyl 5-phosphate | cytosol_0 | 2.7.2.11 | kb|g.3206.peg.1716 | -
Acetyl-CoA:L-glutamate N-acetyltransferase | Acetyl-CoA + L-Glutamate → CoA + H+ + N-Acetyl-L-glutamate | cytosol_0 | 2.3.1.1 | kb|g.3206.peg.875 | -
ATP:N-acetyl-L-glutamate 5-phosphotransferase | ATP + H+ + N-Acetyl-L-glutamate ⇌ ADP + n-acetylglutamyl-phosphate | cytosol_0 | 2.7.2.8 | kb|g.3206.peg.979 | -
N-Acetyl-L-glutamate-5-semialdehyde:NADP+ 5-oxidoreductase | NADPH + n-acetylglutamyl-phosphate → NADP + Phosphate + 2-Acetamido-5-oxopentanoate | cytosol_0 | 1.2.1.38 | kb|g.3206.peg.662 | -
4-aminobutanal:NAD+ 1-oxidoreductase | H2O + NAD + 4-Aminobutanal → NADH + 2 H+ + GABA | cytosol_0 | 1.2.1.-, 1.2.1.19, 1.2.1.3 | kb|g.3206.peg.1678 | -
N-succinyl-L-glutamate 5-semialdehyde:NAD+ oxidoreductase | H2O + NAD + N-Succinyl-L-glutamate 5-semialdehyde → NADH + 2 H+ + N-Succinyl-L-glutamate | cytosol_0 | 1.2.1.-, 1.2.1.71 | kb|g.3206.peg.3125 | -
L-Glutamate 5-semialdehyde:NAD+ oxidoreductase | H2O + NAD + L-Glutamate5-semialdehyde → NADH + L-Glutamate + 2 H+ | cytosol_0 | 1.2.1.88, 1.5.1.12 | kb|g.3206.peg.2326 | -
succinyl-CoA:L-arginine N2-succinyltransferase | L-Arginine + Succinyl-CoA → CoA + H+ + N2-Succinyl-L-arginine | cytosol_0 | 2.3.1.109 | kb|g.3206.peg.3221 | -
N2-succinyl-L-arginine iminohydrolase (decarboxylating) | 2 H2O + 2 H+ + N2-Succinyl-L-arginine → CO2 + 2 NH3 + N2-Succinyl-L-ornithine | cytosol_0 | 2.6.1.69, 3.5.3.23 | kb|g.3206.peg.3457 | -
rxn05126 | H2O + NAD + gamma-glutamyl-gamma-butyraldehyde → NADH + 2 H+ + gamma-Glutamyl-GABA | cytosol_0 | 1.2.1.- | kb|g.3206.peg.2210 | -
Urea-1-carboxylate amidohydrolase | H2O + 3 H+ + Allophanate → 2 CO2 + 2 NH3 | cytosol_0 | 3.5.1.54 | (kb|g.3206.peg.3566) and (kb|g.3206.peg.3246) | -
gamma-glutamyl-gamma aminobutyric acid dehydrogenase | H2O + NADP + gamma-glutamyl-gamma-butyraldehyde → NADPH + 2 H+ + gamma-Glutamyl-GABA | cytosol_0 | 1.2.1.- | kb|g.3206.peg.2210 | -
N2-Acetyl-L-ornithine amidohydrolase | H2O + N-Acetylornithine ⇌ Acetate + Ornithine | cytosol_0 | 3.5.1.14, 3.5.1.16 | (kb|g.3206.peg.735) or (kb|g.3206.peg.3763) | -
L-Ornithine carboxy-lyase | Ornithine + H+ → CO2 + Putrescine | cytosol_0 | 4.1.1.17 | (kb|g.3206.peg.1128) or (kb|g.3206.peg.2173) or (kb|g.3206.peg.1223) | -
Carbamoyl-phosphate:L-ornithine carbamoyltransferase | Ornithine + Carbamoylphosphate → Phosphate + 2 H+ + Citrulline | cytosol_0 | 2.1.3.3 | kb|g.3206.peg.4676 | -
trans-4-Hydroxy-L-proline:NAD+ oxidoreductase | FAD + trans-4-Hydroxy-L-proline ⇌ FADH2 + 3-Hydroxy-L-1-pyrroline-5-carboxylate | cytosol_0 | 1.5.-.- | kb|g.3206.peg.2326 | -
L-glutamate 5-semialdehyde dehydratase (spontaneous) | L-Glutamate5-semialdehyde → H2O + H+ + 1-Pyrroline-5-carboxylate | cytosol_0 | - | unknown gene | -

Subsystem: Arginine and proline metabolism